One subsystem of AGORA2 Tropheryma whipplei str Twist, a genome-scale metabolic model of Tropheryma whipplei str Twist, version 2.01: 94 reactions and 96 genes.

1. Demand for ATP, Cytosolic
   ATP + H2O -> ADP + H+ + phosphate  (cytosol)

2. DNA replication
   -> DNA replication  (cytosol)
   Genes: g.338.peg.939 and unknown gene and g.338.peg.358 and g.338.peg.938 and g.338.peg.471 and g.338.peg.339 and g.338.peg.143 and unknown gene and g.338.peg.786 and g.338.peg.667 and unknown genes and g.338.peg.643 and g.338.peg.837 and unknown genes and g.338.peg.235 and g.338.peg.551 and g.338.peg.382 and g.338.peg.539 and g.338.peg.649 and g.338.peg.283

3. Protein biosynthesis
   -> Protein biosynthesis  (cytosol)
   Genes: g.338.peg.5 and g.338.peg.715 and g.338.peg.204 and g.338.peg.623 and g.338.peg.148 and g.338.peg.0 and g.338.peg.253 and g.338.peg.869 and g.338.peg.941 and g.338.peg.676 and g.338.peg.611 and g.338.peg.45 and g.338.peg.659 and g.338.peg.282 and g.338.peg.661 and g.338.peg.314 and g.338.peg.889 and g.338.peg.155 and g.338.peg.160 and g.338.peg.961 and g.338.peg.61 and g.338.peg.98 and g.338.peg.200 and g.338.peg.423 and g.338.peg.280 and g.338.peg.454 and g.338.peg.626 and g.338.peg.831 and g.338.peg.478 and g.338.peg.94 and g.338.peg.280 and g.338.peg.139 and g.338.peg.165 and g.338.peg.929 and g.338.peg.172 and g.338.peg.453 and g.338.peg.79 and g.338.peg.2 and g.338.peg.970 and g.338.peg.473 and g.338.peg.580 and g.338.peg.480 and g.338.peg.808 and g.338.peg.589 and g.338.peg.427 and unknown gene and g.338.peg.876 and g.338.peg.452 and g.338.peg.604 and g.338.peg.564 and g.338.peg.750 and g.338.peg.791 and g.338.peg.367 and unknown genes and g.338.peg.273 and g.338.peg.46 and g.338.peg.730 and g.338.peg.134 and g.338.peg.851 and g.338.peg.244 and g.338.peg.378 and g.338.peg.492 and g.338.peg.66 and g.338.peg.290 and unknown gene and g.338.peg.13 and g.338.peg.712 and g.338.peg.23 and unknown gene and g.338.peg.397 and g.338.peg.184 and g.338.peg.802 and g.338.peg.587 and g.338.peg.563 and g.338.peg.373 and g.338.peg.523

4. RNA transcription
   -> RNA transcription  (cytosol)
   Genes: g.338.peg.246 and g.338.peg.11 and g.338.peg.214 and unknown gene and g.338.peg.277 and g.338.peg.387 and g.338.peg.418 and unknown genes and g.338.peg.240 and unknown gene and g.338.peg.732 and g.338.peg.175

Boundary reactions, cytosol, both ways: 4,5-dihydroxy-2,3-pentanedione; Produced biomass; Peptidoglycan polymer (n-1 subunits).

Boundary reactions, cytosol, leaves the system: L-homocysteine; teichuronic acid (GlcA + GalNac, 45 repeating unit).

Boundary reactions, extracellular space, both ways: 1,2-Diacyl-sn-glycerol (dioctadecanoyl, n-C18:0); meso-2,6-Diaminoheptanedioate; 2-Demethylmenaquinone 8; 4-Aminobenzoate; 4-Amino-5-hydroxymethyl-2-methylpyrimidine; Acetate; L-alanine; L-alanyl-L-aspartate; L-alanyl-L-glutamine; L-alanyl-L-glutamate; L-alanylglycine; L-alanyl-L-histidine; L-alanyl-L-leucine; L-alanyl-L-threonine; L-arabinose; L-arginine; L-asparagine; L-aspartate; Biotin; calcium(2+); Cadmium; L-cysteinylglycine; Citrate; Chloride; Carbon dioxide; Co2+; Cu2+; Fe2+; Fe3+; Folate; D-Fructose; D-glucose; L-glutamate; Glycyl-L-asparagine; Glycyl-L-aspartate; Glycerol; Gly-Cys; Glycyl-L-glutamine; Glycyl-L-glutamate; Glycylleucine; Glycyl-L-methionine; Glycylphenylalanine; Glycylproline; Glycyl-L-tyrosine; Guanine; proton; Water; L-histidine; L-isoleucine; potassium; L-leucine; L-lysine; Maltose; L-methionine; L-methionyl-L-alanine; magnesium; Mn2+; Menaquinone 8; Sodium; Nicotinate; Ammonium; O2; octadecanoate (n-C18:0); L-phenylalanine; Protoheme; hydrogenphosphate; (R)-Pantothenate; L-proline; Putrescine; Pyridoxamine; Pyridoxal; Pyridoxine; Ubiquinone-8; Riboflavin; L-serine; Siroheme; sulfate; Spermidine; Succinate; Thiamin; Thymidine; L-tryptophan; uracil; L-valine; Zinc.

Genes: g.338.peg.939, g.338.peg.358, g.338.peg.938, g.338.peg.471, g.338.peg.339, g.338.peg.143, g.338.peg.786, g.338.peg.667, g.338.peg.643, g.338.peg.837, g.338.peg.235, g.338.peg.551, g.338.peg.382, g.338.peg.539, g.338.peg.649, g.338.peg.283, g.338.peg.5, g.338.peg.715, g.338.peg.204, g.338.peg.623, g.338.peg.148, g.338.peg.0, g.338.peg.253, g.338.peg.869, g.338.peg.941, g.338.peg.676, g.338.peg.611, g.338.peg.45, g.338.peg.659, g.338.peg.282, g.338.peg.661, g.338.peg.314, g.338.peg.889, g.338.peg.155, g.338.peg.160, g.338.peg.961, g.338.peg.61, g.338.peg.98, g.338.peg.200, g.338.peg.423, g.338.peg.280, g.338.peg.454, g.338.peg.626, g.338.peg.831, g.338.peg.478, g.338.peg.94, g.338.peg.139, g.338.peg.165, g.338.peg.929, g.338.peg.172, g.338.peg.453, g.338.peg.79, g.338.peg.2, g.338.peg.970, g.338.peg.473, g.338.peg.580, g.338.peg.480, g.338.peg.808, g.338.peg.589, g.338.peg.427, g.338.peg.876, g.338.peg.452, g.338.peg.604, g.338.peg.564, g.338.peg.750, g.338.peg.791, g.338.peg.367, g.338.peg.273, g.338.peg.46, g.338.peg.730, g.338.peg.134, g.338.peg.851, g.338.peg.244, g.338.peg.378, g.338.peg.492, g.338.peg.66, g.338.peg.290, g.338.peg.13, g.338.peg.712, g.338.peg.23, g.338.peg.397, g.338.peg.184, g.338.peg.802, g.338.peg.587, g.338.peg.563, g.338.peg.373, g.338.peg.523, g.338.peg.246, g.338.peg.11, g.338.peg.214, g.338.peg.277, g.338.peg.387, g.338.peg.418, g.338.peg.240, g.338.peg.732, g.338.peg.175

Subsystem: Exchange/demand reaction